One subsystem of SRR9220806.asm1 (Gibbons-Lab/2021_microbiome_course_data), a genome-scale metabolic model of an organism or community that the file does not name: 3 reactions and 4 genes.
The model file names no subsystems; reactions are grouped by the subsystem or pathway that their identifiers have in BiGG, VMH, KEGG or MetaCyc, so a group may be only a fragment of its pathway.

reaction | equation | compartment | EC | gene rule | PMID
Phosphoribosylamine---glycine ligase | ATP + Glycine + 5-Phospho-beta-D-ribosylamine ⇌ ADP + N1-(5-Phospho-D-ribosyl)glycinamide + H+ + Phosphate | cytosol | 6.3.4.13 | k141_18_542 | -
Phosphoribosylformylglycinamidine cyclo-ligase | ATP + 2-(Formamido)-N1-(5-phospho-D-ribosyl)acetamidine → ADP + 5-amino-1-(5-phospho-D-ribosyl)imidazole + Phosphate + H+ | cytosol | 6.3.3.1 | k141_18_541 | -
Phosphoribosylaminoimidazole carboxylase  ATP dependent | 5-amino-1-(5-phospho-D-ribosyl)imidazole + ATP + CO2 + H2O → 5-amino-1-(5-phospho-D-ribosyl)imidazole-4-carboxylate + ADP + 2 H+ + Phosphate | cytosol | - | k141_18_551 and k141_18_552 | -

Genes: k141_18_551, k141_18_552, k141_18_542, k141_18_541

Subsystem: Purine metabolism (De novo)